purine ribonucleosides degradation in an organism or community that the file does not name
Subsystem of filtered-Reactions.tbl (DriesClose/Validation-PaRMMoSaHN), a genome-scale metabolic model of an organism or community that the file does not name. It holds 16 reactions and 4 genes.

1. Adenosine aminohydrolase, EC 3.5.4.4
   H2O + H+ + Adenosine -> NH3 + Inosine  (cytosol)
   Genes: EABAIN_01655
   KEGG R01560; MetaNetX MNXR95432

2. inosine:phosphate alpha-D-ribosyltransferase, EC 2.4.2.1
   Phosphate + Inosine <-> Ribose 1-phosphate + HYXN  (cytosol)
   Genes: EABAIN_05330
   KEGG R01863; MetaNetX MNXR103347

3. Deoxyinosine:orthophosphate ribosyltransferase, EC 2.4.2.2, 2.4.2.4
   Phosphate + Deoxyinosine <-> HYXN + deoxyribose-1-phosphate  (cytosol)
   Genes: EABAIN_05330 or EABAIN_07435
   KEGG R02748; MetaNetX MNXR103348

4. Deoxyguanosine:orthophosphate ribosyltransferase, EC 2.4.2.2, 2.4.2.4
   Phosphate + Deoxyguanosine <-> Guanine + deoxyribose-1-phosphate  (cytosol)
   Genes: EABAIN_05330 or EABAIN_07435
   KEGG R01969; MetaNetX MNXR103346

5. guanosine:phosphate alpha-D-ribosyltransferase, EC 2.4.2.1
   Phosphate + Guanosine <-> Ribose 1-phosphate + Guanine  (cytosol)
   Genes: EABAIN_05330
   KEGG R02147; MetaNetX MNXR103345

6. D-Ribose 1,5-phosphomutase, EC 5.4.2.7, 2.7.5.6
   Ribose 1-phosphate <-> ribose-5-phosphate  (cytosol)
   Genes: EABAIN_05320
   MetaNetX MNXR106810

7. Adenosine:phosphate alpha-D-ribosyltransferase, EC 2.4.2.1
   Phosphate + Adenosine <-> Adenine + Ribose 1-phosphate  (cytosol)
   Genes: EABAIN_05330
   KEGG R01561; MetaNetX MNXR103343

8. Deoxyadenosine:orthophosphate ribosyltransferase, EC 2.4.2.1
   Phosphate + Deoxyadenosine <-> Adenine + deoxyribose-1-phosphate  (cytosol)
   Genes: EABAIN_05330
   KEGG R02557; MetaNetX MNXR103344

9. deoxyuridine:orthophosphate 2-deoxy-D-ribosyltransferase, EC 2.4.2.2, 2.4.2.4
   Phosphate + Deoxyuridine <-> Uracil + deoxyribose-1-phosphate  (cytosol)
   Genes: EABAIN_05330 or EABAIN_07435
   KEGG R02484; MetaNetX MNXR97818

10. 2-Deoxy-D-ribose 1-phosphate 1,5-phosphomutase, EC 5.4.2.7, 2.7.5.6
   deoxyribose-1-phosphate <-> deoxyribose-5-phosphate  (cytosol)
   Genes: EABAIN_05320
   KEGG R02749; MetaNetX MNXR103116

11. purine-nucleoside:phosphate ribosyltransferase, EC 2.4.2.1
   Phosphate + Nebularine <-> Ribose 1-phosphate + Purine  (cytosol)
   Genes: EABAIN_05330
   KEGG R08368; MetaNetX MNXR103350

12. D-Ribose 1,5-phosphomutase, EC 5.4.2.7, 2.7.5.6
   Ribose 1-phosphate <-> alpha-D-Ribose 5-phosphate  (cytosol)
   Genes: EABAIN_05320

13. N-Ribosylnicotinamide:orthophosphate ribosyltransferase, EC 2.4.2.1
   Phosphate + N-Ribosylnicotinamide -> H+ + Ribose 1-phosphate + Nicotinamide  (cytosol)
   Genes: EABAIN_05330
   KEGG R02294; MetaNetX MNXR103048

14. Nicotinate D-ribonucleoside:orthophosphate ribosyltransferase, EC 2.4.2.1
   Phosphate + Nicotinate D-ribonucleoside -> H+ + Ribose 1-phosphate + Niacin  (cytosol)
   Genes: EABAIN_05330
   KEGG R02295; MetaNetX MNXR102011

15. Xanthosine:orthophosphate ribosyltransferase, EC 2.4.2.1
   Phosphate + Xanthosine -> Ribose 1-phosphate + XAN  (cytosol)
   Genes: EABAIN_05330
   KEGG R02297; MetaNetX MNXR103349

16. Deoxyadenosine aminohydrolase, EC 3.5.4.4
   H2O + H+ + Deoxyadenosine -> NH3 + Deoxyinosine  (cytosol)
   Genes: EABAIN_01655
   KEGG R02556; MetaNetX MNXR97076